A KEGG organism pathway
Organism: Lysinibacillus varians (Prokaryotes > Bacteria > Bacilli > Lysinibacillus)
Derived from the reference map by orthology, which does not show that the pathway is active here.

Reaction sequence 1:
(1) Sulfate => Adenylyl sulfate. ATP + Sulfate <=> Diphosphate + Adenylyl sulfate (R00529, EC 2.7.7.4). Catalysed by sulfate adenylyltransferase: sat (T479_18480).
(2) Adenylyl sulfate => 3'-Phosphoadenylyl sulfate. ATP + Adenylyl sulfate <=> ADP + 3'-Phosphoadenylyl sulfate (R00509, EC 2.7.1.25). Catalysed by adenylylsulfate kinase: T479_18475.
(3) 3'-Phosphoadenylyl sulfate => Sulfite. Thioredoxin + 3'-Phosphoadenylyl sulfate <=> Thioredoxin disulfide + Sulfite + Adenosine 3',5'-bisphosphate (R02021, EC 1.8.4.8). Catalysed by phosphoadenosine phosphosulfate reductase: T479_18490.
(4) Sulfite => Hydrogen sulfide. Hydrogen sulfide + 3 NADP+ + 3 H2O <=> Sulfite + 3 NADPH + 3 H+ (R00858, EC 1.8.1.2). Catalysed by sulfite reductase (NADPH) flavoprotein alpha-component: cysJ (T479_18520); sulfite reductase (NADPH) hemoprotein beta-component: T479_18515.

Further reactions:
- Thiosulfate => Tetrathionate. 2 Thiosulfate + 2 Ferricytochrome c <=> Tetrathionate + 2 Ferrocytochrome c (R00029, EC 1.8.2.2). Catalysed by thiosulfate dehydrogenase: T479_21945.
- Hydrogen sulfide => L-Cysteine. O-Acetyl-L-serine + Hydrogen sulfide <=> L-Cysteine + Acetate (R00897, EC 2.5.1.47). Catalysed by cysteine synthase: T479_00475, T479_15400.

This pathway is Sulfur cycle - Lysinibacillus varians.
KEGG pathway lgy01320
Class: Pathway map

Modules complete in this genome:
- Cysteine biosynthesis, serine => cysteine (M00021)
- Assimilatory sulfate reduction, sulfate => H2S (M00176)
